One subsystem of Prokaryote_Universal (emmamglass/reconstructor), a genome-scale metabolic model of an organism or community that the file does not name: 3 reactions.
The model file names no subsystems; reactions are grouped by the subsystem or pathway that their identifiers have in BiGG, VMH, KEGG or MetaCyc, so a group may be only a fragment of its pathway.

1. rxn40906_c
   NADPH + O2 + H+ + 2-nonaprenylphenol => H2O + NADP + 2-(all-trans-nonaprenyl)benzene-1,4-diol  (cytosol)

2. rxn43747_c
   S-Adenosyl-L-methionine + 2-(all-trans-nonaprenyl)benzene-1,4-diol => S-Adenosyl-homocysteine + H+ + 2-Methyl-6-solanyl-1,4-benzoquinol  (cytosol)

3. RXN-12944
   H2O + 2-Methyl-6-solanyl-1,4-benzoquinol => 5 H+ + Nonaprenyl-4-hydroxybenzoate  (cytosol)

Subsystem: plastoquinol-9 biosynthesis II